Cardiolipin Biosynthesis CL(i-13:0/i-18:0/i-24:0/i-20:0) (SMP0059174, PW060113)

Organism: Homo sapiens
Category: Disease

Summary:
Cardiolipin (CL) is an important component of the inner mitochondrial membrane where it constitutes about 20% of the total lipid composition. It is essential for the optimal function of numerous enzymes that are involved in mitochondrial energy metabolism. (Wikipedia) Cardiolipin biosynthesis occurs mainly in the mitochondria, but there also exists an alternative synthesis route for CDP-diacylglycerol that takes place in the endoplasmic reticulum. This second route may supplement this pathway. All membrane-localized enzymes are coloured dark green in the image. First, dihydroxyacetone phosphate (or glycerone phosphate) from glycolysis is used by the cytosolic enzyme glycerol-3-phosphate dehydrogenase [NAD(+)] to synthesize sn-glycerol 3-phosphate. Second, the mitochondrial outer membrane enzyme glycerol-3-phosphate acyltransferase esterifies an acyl-group to the sn-1 position of sn-glycerol 3-phosphate to form 1-acyl-sn-glycerol 3-phosphate (lysophosphatidic acid or LPA). Third, the enzyme 1-acyl-sn-glycerol-3-phosphate acyltransferase converts LPA into phosphatidic acid (PA or 1,2-diacyl-sn-glycerol 3-phosphate) by esterifying an acyl-group to the sn-2 position of the glycerol backbone. PA is then transferred to the inner mitochondrial membrane to continue cardiolipin synthesis. Fourth, magnesium-dependent phosphatidate cytidylyltransferase catalyzes the conversion of PA into CDP-diacylglycerol. Fifth, CDP-diacylglycerol--glycerol-3-phosphate 3-phosphatidyltransferase synthesizes phosphatidylglycerophosphate (PGP). Sixth, phosphatidylglycerophosphatase and protein-tyrosine phosphatase dephosphorylates PGP to form phosphatidylglycerol (PG). Last, cardiolipin synthase catalyzes the synthesis of cardiolipin by transferring a phosphatidyl group from a second CDP-diacylglycerol to PG. It requires a divalent metal cation cofactor. Newly synthesized cardiolipins undergo remodeling, a process carried out by the enzyme tafazzin. A mutated tafazzin gene disrupts this post-synthetic remodeling and causes Barth syndrome (BTHS), an X-linked human disease (PMID: 16973164). BTHS patients seem to lack acyl specificity and consequently, many potential cardiolipin species can exist (PMID: 16226238).

Reactions and transport:
1. NADH + Dihydroxyacetone phosphate + Hydrogen Ion => NAD + Glycerol 3-phosphate; catalysed by Glycerol-3-phosphate dehydrogenase [NAD(+)], cytoplasmic (GPD1)
2. Isotridecanoyl-CoA + Glycerol 3-phosphate => Coenzyme A + LPA(i-13:0/0:0); catalysed by Glycerol-3-phosphate acyltransferase 1, mitochondrial (GPAM)
3. LPA(i-13:0/0:0) + Isooctadecanoyl-CoA => Coenzyme A + PA(i-13:0/i-18:0); catalysed by 1-acyl-sn-glycerol-3-phosphate acyltransferase epsilon (AGPAT5)
4. Cytidine triphosphate + PA(i-13:0/i-18:0) => CDP-DG(i-13:0/i-18:0) + Pyrophosphate; catalysed by Phosphatidate cytidylyltransferase 2 (CDS2); EC 2.7.7.41
5. CDP-DG(i-13:0/i-18:0) + Glycerol 3-phosphate => Cytidine monophosphate + PGP(i-13:0/i-18:0); catalysed by CDP-diacylglycerol--glycerol-3-phosphate 3-phosphatidyltransferase, mitochondrial (PGS1); EC 2.7.8.5
6. PGP(i-13:0/i-18:0) + Water => PG(i-13:0/i-18:0) + Phosphate; catalysed by Phosphatidylglycerophosphatase and protein-tyrosine phosphatase 1 (PTPMT1)
7. PG(i-13:0/i-18:0) + CDP-DG(i-24:0/i-20:0) => Cytidine monophosphate + CL(i-13:0/i-18:0/i-24:0/i-20:0); catalysed by Cardiolipin synthase (CRLS1)

Linked pathways:
Glycolysis via Dihydroxyacetone phosphate

Proteins:
Phosphatidate cytidylyltransferase 2 (CDS2, O95674); Cardiolipin synthase (CRLS1, Q9UJA2); CDP-diacylglycerol--glycerol-3-phosphate 3-phosphatidyltransferase, mitochondrial (PGS1, Q32NB8); Glycerol-3-phosphate acyltransferase 1, mitochondrial (GPAM, Q9HCL2); Glycerol-3-phosphate dehydrogenase [NAD(+)], cytoplasmic (GPD1, P21695); Phosphatidylglycerophosphatase and protein-tyrosine phosphatase 1 (PTPMT1, Q8WUK0); 1-acyl-sn-glycerol-3-phosphate acyltransferase epsilon (AGPAT5, Q9NUQ2)

Metabolites:
CDP-DG(i-13:0/i-18:0); CDP-DG(i-24:0/i-20:0); CL(i-13:0/i-18:0/i-24:0/i-20:0); Coenzyme A; Cytidine monophosphate; Cytidine triphosphate; Dihydroxyacetone phosphate; Glycerol 3-phosphate; Hydrogen Ion; Isooctadecanoyl-CoA; Isotridecanoyl-CoA; LPA(i-13:0/0:0); NAD; NADH; PA(i-13:0/i-18:0); PG(i-13:0/i-18:0); PGP(i-13:0/i-18:0); Phosphate; Pyrophosphate; Water

References:
PMID 16678169, PMID 21173190, PMID 22409430, PMID 18238778, PMID 16460752, PMID 24549054, PMID 7772607, PMID 14702039, PMID 17974005